Helicobacter typhlonius ATCC BAA 367 (ModelSEED/AGORA2_models): Pyruvate metabolism
Organism: Helicobacter typhlonius
6 reactions and 10 genes.
The model file names no subsystems; reactions are grouped by the subsystem or pathway that their identifiers have in BiGG, VMH, KEGG or MetaCyc, so a group may be only a fragment of its pathway.

1. Acetyl-CoA:carbon-dioxide ligase (ADP-forming), EC 6.4.1.2
   Acetyl-CoA + Carboxybiotin-carboxyl-carrier protein => Holocarboxylase (biotin covalent bound to Lys residue of apoC) + Malonyl-CoA  (cytoplasm)
   Genes: accA and accD

2. acetate kinase, EC 2.7.2.1
   Acetate + ATP <=> Acetyl phosphate + ADP  (cytoplasm)
   Genes: BN2458_RS08740

3. phosphotransacetylase, EC 2.3.1.8
   Acetyl-CoA + hydrogenphosphate <=> Acetyl phosphate + Coenzyme A  (cytoplasm)
   Genes: pta

4. alcohol dehydrogenase (ethanol), EC 1.1.1.1, 1.1.1.71
   Ethanol + Nicotinamide adenine dinucleotide <=> Acetaldehyde + proton + Nicotinamide adenine dinucleotide - reduced  (cytoplasm)
   Genes: BN2458_RS08825

5. Pyruvate-flavodoxin oxidoreductase (EC 1.2.7.-), EC 1.2.7.1
   Acetyl-CoA + Carbon dioxide + Reduced ferredoxin <=> Coenzyme A + Oxidized ferredoxin + proton + Pyruvate  (cytoplasm)
   Genes: BN2458_RS02565 or BN2458_RS02550 or BN2458_RS02555 or BN2458_RS02560

6. phosphoenolpyruvate carboxylase, reversible, EC 4.1.1.31
   proton + Oxaloacetate + hydrogenphosphate <=> Carbon dioxide + Water + Phosphoenolpyruvate  (cytoplasm)
   Genes: BN2458_RS09220